# Quorum sensing - Streptococcus constellatus subsp. pharyngis C818
KEGG pathway scos02024
Organism: Streptococcus constellatus subsp. pharyngis C818 (Prokaryotes > Bacteria > Bacilli > Streptococcus)
Genes are placed on KEGG's reference pathway by orthology. The organism may not use every step.
Class: Cellular Processes > Cellular community - prokaryotes

Interactions and regulation (reference wiring, genes placed by orthology)
SCR2_0562 [agrC] activates SCR2_0563 [agrA] by phosphorylation.
SCR2_0563 [agrA] induces expression of SCR2_0563 [agrA] and SCR2_0562 [agrC].
Oxygen activates ciaH.
ciaH activates ciaR by phosphorylation.
ciaR represses expression of comD and comE.
comD activates comE by phosphorylation.
comE induces expression of comD and comE.
comE indirectly activates comX1/comX2/comX3.
SCR2_0561 [blpC] is linked to SCR2_0562 [agrC] via Blp.
SCR2_0563 [agrA] induces expression of SCR2_0559 [blpA], SCR2_0560 [blpB] and SCR2_0561 [blpC].
luxS is linked to R-THMF (relation type not given).

Genes
luxS (SCR2_0407): S-ribosylhomocysteinase [K07173; EC 4.4.1.21]
aroG (SCR2_1539): putative phospho-2-dehydro-3-deoxyheptonate aldolase [K01626; EC 2.5.1.54]
SCR2_0499: ABC-type transport system, periplasmic binding protein [K01999]
SCR2_0500: branched chain amino acid ABC transporter, permease protein [K01997]
SCR2_0501: putative ABC transporter membrane-spanning permease [K01998]
SCR2_0502: putative branched-chain amino acid transport protein [K01995]
SCR2_0503: branched-chain amino acid transport protein [K01996]
SCR2_0562: putative histidine kinase [K07706; EC 2.7.13.3]
SCR2_0563: putative response regulator [K07707]
comD (SCR2_1894): histidine kinase [K12294; EC 2.7.13.3]
comE (SCR2_1893): response regulator [K12295]
ciaH (SCR2_0939): putative sensor histidine kinase [K14982; EC 2.7.13.3]
ciaR (SCR2_0940): two-component response transcriptional regulator [K14983]
aliA (SCR2_1562): oligopeptide-binding protein AliA [K15580]
amiA (SCR2_1563): oligopeptide-binding protein AmiA [K15580]
amiC (SCR2_1561): oligopeptide transport system permease protein AmiC [K15581]
amiD (SCR2_1560): oligopeptide transport system permease protein AmiD [K15582]
amiE (SCR2_1559): oligopeptide transport ATP-binding protein AmiE [K15583]
amiF (SCR2_1558): oligopeptide transport ATP-binding protein AmiF [K10823]
comX1 (SCR2_0016): competence-specific global transcription modulator [K12296]
comX2 (SCR2_0287): competence-specific global transcription modulator [K12296]
comX3 (SCR2_1735): competence-specific global transcription modulator [K12296]
SCR2_0561: hypothetical protein [K20343]
SCR2_0559: putative ABC-type bacteriocin transporter [K20344]
SCR2_0560: putative bacteriocin secretion accessory protein [K20345]
SCR2_1114: putative transcriptional regulator [K20374]
lacD (SCR2_0076): tagatose 1,6-diphosphate aldolase [K01635; EC 4.1.2.40]
lacD1 (SCR2_1374): tagatose 1,6-diphosphate aldolase [K01635; EC 4.1.2.40]
SCR2_0152: hypothetical protein [K03217]
yidC (SCR2_1458): OxaA-like protein precursor [K03217]
secG (SCR2_0785): putative preprotein translocase subunit SecG [K03075]
secY (SCR2_1742): preprotein translocase subunit [K03076]
yajC1 (SCR2_1587): preprotein translocase, YajC subunit [K03210]
yajC (SCR2_1668): preprotein translocase subunit YajC [K03210]
secA (SCR2_1540): preprotein translocase, SecA subunit [K03070; EC 7.4.2.8]
ftsY (SCR2_1065): cell division protein [K03110]
ffh (SCR2_0861): signal recognition particle protein [K03106; EC 3.6.5.4]
